# Cardiolipin Biosynthesis CL(18:1(9Z)/22:5(7Z,10Z,13Z,16Z,19Z)/20:2(11Z,14Z)/18:0) (SMP0655200)

Organism: Rattus norvegicus
Category: Metabolite Pathway / Metabolic
Propagated by homology from SMP0216169

## Summary
Cardiolipin (CL) is an important component of the inner mitochondrial membrane where it constitutes about 20% of the total lipid composition. It is essential for the optimal function of numerous enzymes that are involved in mitochondrial energy metabolism (Wikipedia). Cardiolipin biosynthesis occurs mainly in the mitochondria, but there also exists an alternative synthesis route for CDP-diacylglycerol that takes place in the endoplasmic reticulum. This second route may supplement this pathway. All membrane-localized enzymes are coloured dark green in the image. First, dihydroxyacetone phosphate (or glycerone phosphate) from glycolysis is used by the cytosolic enzyme glycerol-3-phosphate dehydrogenase [NAD(+)] to synthesize sn-glycerol 3-phosphate. Second, the mitochondrial outer membrane enzyme glycerol-3-phosphate acyltransferase esterifies an acyl-group to the sn-1 position of sn-glycerol 3-phosphate to form 1-acyl-sn-glycerol 3-phosphate (lysophosphatidic acid or LPA). Third, the enzyme 1-acyl-sn-glycerol-3-phosphate acyltransferase converts LPA into phosphatidic acid (PA or 1,2-diacyl-sn-glycerol 3-phosphate) by esterifying an acyl-group to the sn-2 position of the glycerol backbone. PA is then transferred to the inner mitochondrial membrane to continue cardiolipin synthesis. Fourth, magnesium-dependent phosphatidate cytidylyltransferase catalyzes the conversion of PA into CDP-diacylglycerol. Fifth, CDP-diacylglycerol--glycerol-3-phosphate 3-phosphatidyltransferase synthesizes phosphatidylglycerophosphate (PGP). Sixth, phosphatidylglycerophosphatase and protein-tyrosine phosphatase dephosphorylates PGP to form phosphatidylglycerol (PG). Last, cardiolipin synthase catalyzes the synthesis of cardiolipin by transferring a phosphatidyl group from a second CDP-diacylglycerol to PG. It requires a divalent metal cation cofactor.

## References
PMID 15057822, PMID 22673903, PMID 15489334, PMID 15632090